# Carbapenem biosynthesis - Sphingobium sp. RAC03
KEGG pathway sphr00332
Organism: Sphingobium sp. RAC03 (Prokaryotes > Bacteria > Alphaproteobacteria > Sphingobium)
Projected from a reference pathway through KEGG orthologs, so not all of it need apply to this organism.
Class: Metabolism > Biosynthesis of other secondary metabolites

Carbapenems are broad-spectrum beta-lactam antibiotics, which are often considered as the antibiotics of last resort. A naturally occurring carbapenem, thienamycin, was first discovered in Streptomyces cattleya. This diagram shows how a simple carbapenem, carbapenem-3-carboxylate, is synthesized from malonyl-CoA and pyrroline-5-carboxylate. For structurally complex carbapenems, such as thienamycin, olivanic acid, epi-thienamycin and carbapenems of the OA-6129 group, uncertainty remains about the mechanism and timing for the inversion of the C-5 carbapenam bridgehead, the desaturation of the C-2/C-3 bond and the attachment of the C-2 and C-6 side chains.

## Reactions
- L-Glutamate => L-Glutamyl 5-phosphate. ATP + L-Glutamate <=> ADP + L-Glutamyl 5-phosphate (R00239, EC 2.7.2.11). Catalysed by glutamate 5-kinase: proB (BSY17_2333).
- L-Glutamyl 5-phosphate => L-Glutamate 5-semialdehyde. L-Glutamate 5-semialdehyde + Orthophosphate + NADP+ <=> L-Glutamyl 5-phosphate + NADPH + H+ (R03313, EC 1.2.1.41). Catalysed by glutamate-5-semialdehyde dehydrogenase: proA (BSY17_1540).
